Squalene and cholesterol synthesis in Salmonella enterica subsp enterica serovar Agona str 69 H 06
Subsystem of AGORA2 Salmonella enterica subsp enterica serovar Agona str 69 H 06, a genome-scale metabolic model of Salmonella enterica subsp enterica serovar Agona str 69 H 06, version 2.01. It holds 4 reactions and 7 genes.

1. Diphosphomevalonate Decarboxylase, Cytosol (DPMVDc)
   (R)-5-Diphosphomevalonate + ATP => ADP + CO2 + Isopentenyl diphosphate + phosphate  (cytosol)
   Genes: WP_000137618.1
   MetaNetX MNXR68753

2. Isopentenyl-Diphosphate D-Isomerase (IPDDI), EC 5.3.3.2
   Isopentenyl diphosphate <=> Dimethylallyl diphosphate  (cytosol)
   Genes: WP_000133992.1 or SA69_RS07245
   Rhea 23287; KEGG R01123; MetaNetX MNXR100796

3. (2E,6E)-farnesyl-diphosphate diphosphate-lyase(alpha-farnesene-forming) (FDPDPL)
   Farnesyl diphosphate <=> alpha-Farnesene + Diphosphate  (cytosol)
   Genes: SA69_RS27255 or WP_000918457.1

4. Mevalonate Kinase (ATP) Cytosol (MEVK1c)
   ATP + (R)-mevalonate => (R)-5-phosphonatomevalonate(3-) + ADP + H+  (cytosol)
   Genes: SA69_RS21690 or WP_001219283.1
   MetaNetX MNXR3507

Genes: WP_000137618.1, SA69_RS27255, WP_000918457.1, WP_000133992.1, SA69_RS07245, SA69_RS21690, WP_001219283.1